Methionine Metabolism in Mycobacterium avium subsp avium Env 77
Subsystem of EMBL GEMs Mycobacterium avium subsp avium Env 77, a genome-scale metabolic model of Mycobacterium avium subsp avium Env 77. It holds 17 reactions and 13 genes.
The model file names no subsystems; reactions are grouped by the subsystem or pathway that their identifiers have in BiGG, VMH, KEGG or MetaCyc, so a group may be only a fragment of its pathway.

1. Homoserine O trans acetylase, EC 2.3.1.31
   Acetyl-CoA + L-Homoserine ⇌ CoA + O Acetyl L homoserine  (cytosol)
   Genes: WP_019738454.1

2. O acetylhomoserine  thiol  lyase, EC 2.5.1.49
   Hydrogen sulfide + O Acetyl L homoserine → Acetate + H+ + L-Homocysteine  (cytosol)

3. Adenosylhomocysteinase, EC 3.3.1.1
   S-Adenosyl-L-homocysteine + H2O ⇌ Adenosine + L-Homocysteine  (cytosol)
   Genes: WP_019737854.1

4. Cystathionine beta synthase, EC 4.2.1.22
   L-Homocysteine + L-Serine → L-Cystathionine + H2O  (cytosol)
   Genes: WP_019736192.1

5. Cystathionine b-lyase, EC 4.4.1.8
   L-Cystathionine + H2O → L-Homocysteine + Ammonium + Pyruvate  (cytosol)
   Genes: WP_019738455.1

6. Homocysteine S-methyltransferase, EC 2.1.1.10
   S-Adenosyl-L-methionine + L-Homocysteine → S-Adenosyl-L-homocysteine + H+ + L-Methionine  (cytosol)
   Genes: WP_019738068.1 or WP_085990235.1

7. Cytosine 5 methyltransferase, EC 2.1.1.37
   S-Adenosyl-L-methionine + Cytosine ⇌ S-Adenosyl-L-homocysteine + H+ + 5-Methylcytosine  (cytosol)

8. Methionine adenosyltransferase, EC 2.5.1.6
   ATP + H2O + L-Methionine → S-Adenosyl-L-methionine + Phosphate + Diphosphate  (cytosol)
   Genes: WP_019737681.1

9. Methionine oxidation (spontaneous)
   Hydrogen peroxide + L-Methionine → H2O + L-Methionine Sulfoxide  (cytosol)
   Genes: none (spontaneous)

10. L-methionine-S-oxide reductase, EC 1.8.4.14
   L-Methionine Sulfoxide + Reduced thioredoxin → H2O + L-Methionine + Oxidized thioredoxin  (cytosol)
   Genes: WP_019738748.1 or WP_085990205.1

11. Methionine oxidation 2 (spontaneous)
   Hydrogen peroxide + L-Methionine → H2O + L-methionine-R-sulfoxide  (cytosol)
   Genes: none (spontaneous)

12. L-methionine-R-sulfoxide reductase, EC 1.8.4.14
   L-methionine-R-sulfoxide + Reduced thioredoxin → H2O + L-Methionine + Oxidized thioredoxin  (cytosol)
   Genes: WP_019734702.1 or WP_085990205.1

13. Methionine synthase, EC 2.1.1.13
   5-Methyltetrahydrofolate + L-Homocysteine → H+ + L-Methionine + 5,6,7,8-Tetrahydrofolate  (cytosol)
   Genes: WP_029248739.1

14. METS, EC 2.1.1.13
   5-Methyltetrahydrofolate + L-Homocysteine → L-Methionine + 5,6,7,8-Tetrahydrofolate  (cytosol)
   Genes: WP_029248739.1

15. Homoserine O-succinyltransferase, EC 2.3.1.46
   L-Homoserine + Succinyl-CoA → CoA + O-Succinyl-L-homoserine  (cytosol)

16. O-succinylhomoserine lyase (L-cysteine), EC 2.5.1.48
   L-Cysteine + O-Succinyl-L-homoserine → L-Cystathionine + H+ + Succinate  (cytosol)
   Genes: WP_019736190.1 and WP_019738765.1

17. O succinylhomoserine lyase  elimination   reversible, EC 4.2.99.9
   H2O + O-Succinyl-L-homoserine → 2-Oxobutanoate + H+ + Ammonium + Succinate  (cytosol)
   Genes: WP_019736190.1 and WP_019738765.1

Genes: WP_019737854.1, WP_019738455.1, WP_019736192.1, WP_019738068.1, WP_085990235.1, WP_019738454.1, WP_019737681.1, WP_029248739.1, WP_019738748.1, WP_085990205.1, WP_019734702.1, WP_019736190.1, WP_019738765.1